One subsystem of Cecum.out.p_ctg.gfa.seq.fa.len.circular.fa.009 (ParkinsonLab/ChickenGIT_modeling), a genome-scale metabolic model of an organism or community that the file does not name: 3 reactions and 2 genes.

reaction | equation | compartment | EC | gene rule | PMID
3-aminopropanal:NAD+ oxidoreductase | 2 H+ + NADH + beta-Alanine ⇌ H2O + NAD + 3-Aminopropanal | cytosol | 1.2.1.5 | Cecum_out_p_ctg_gfa_seq_fa_len_circular__186107_184677 | -
4-aminobutanal:NAD+ 1-oxidoreductase | H2O + NAD + 4-Aminobutanal → 2 H+ + NADH + GABA | cytosol | 1.2.1.3, 1.1.1.70 | Cecum_out_p_ctg_gfa_seq_fa_len_circular__186101_184662 | -
1-pyrroline dehydrogenase | 2 H2O + NAD + 1-Pyrroline → 2 H+ + NADH + GABA | cytosol | 1.2.1.19, 1.5.1.35 | Cecum_out_p_ctg_gfa_seq_fa_len_circular__186101_184662 | -

Subsystem: putrescine degradation V